One carbon pool by folate in Saccharomyces cerevisiae S288C
Subsystem of The Consensus Genome-Scale Metabolic Model of Yeast (hongzhonglu/digital_cell_course), a genome-scale metabolic model of Saccharomyces cerevisiae S288C. It holds 10 reactions and 5 genes.

1. 5,10-methylenetetrahydrofolate reductase (NADPH) (r_0080), EC 1.5.1.20
   5,10-methylenetetrahydrofolate + H+ + NADPH → 5-methyltetrahydrofolate + NADP(+)  (cytoplasm)
   Genes: MET13 or MET12
   Evidence: PMID 21623372
   KEGG R01224; MetaNetX MNXR101752
   Note: model.S(601,63) curated (PR #222)

2. methylenetetrahydrofolate dehydrogenase (NADP) (r_0732), EC 1.5.1.5, 3.5.4.9, 6.3.4.3
   5,10-methylenetetrahydrofolate + NADP(+) ⇌ 5,10-methenyl-THF + NADPH  (cytoplasm)
   Genes: ADE3
   KEGG R01220; MetaNetX MNXR101749

3. methenyltetrahydrofolate cyclohydrolase (r_0725), EC 1.5.1.5, 3.5.4.9, 6.3.4.3
   5,10-methenyl-THF + H2O ⇌ 10-formyl-THF + H+  (cytoplasm)
   Genes: ADE3
   KEGG R01655; MetaNetX MNXR101748

4. formate-tetrahydrofolate ligase (r_0446), EC 1.5.1.5, 3.5.4.9, 6.3.4.3
   ATP + formate + THF ⇌ 10-formyl-THF + ADP + phosphate  (cytoplasm)
   Genes: ADE3
   Evidence: PMID 10871621, 1916088, 8852837
   KEGG R00943; MetaNetX MNXR99672

5. 5-formethyltetrahydrofolate cyclo-ligase (r_0084), EC 6.3.3.2
   5-formyltetrahydrofolic acid + ATP → 5,10-methenyl-THF + ADP + phosphate  (cytoplasm)
   Genes: FAU1
   KEGG R02301; MetaNetX MNXR99668

6. formate-tetrahydrofolate ligase (r_0447), EC 1.5.1.5, 3.5.4.9, 6.3.4.3
   ATP + formate + THF ⇌ 10-formyl-THF + ADP + phosphate  (mitochondrion)
   Genes: MIS1
   Evidence: PMID 10871621, 1916088, 8852837
   KEGG R00943; MetaNetX MNXR99672

7. methenyltetrahydrifikate cyclohydrolase (r_0724), EC 1.5.1.5, 3.5.4.9, 6.3.4.3
   5,10-methenyl-THF + H2O ⇌ 10-formyl-THF + H+  (mitochondrion)
   Genes: MIS1
   KEGG R01655; MetaNetX MNXR101748

8. methylenetetrahydrofolate dehydrogenase (NADP) (r_0733), EC 1.5.1.5, 3.5.4.9, 6.3.4.3
   5,10-methylenetetrahydrofolate + NADP(+) ⇌ 5,10-methenyl-THF + NADPH  (mitochondrion)
   Genes: MIS1
   Evidence: PMID 10871621, 1916088, 8852837
   KEGG R01220; MetaNetX MNXR101749

9. 5-formethyltetrahydrofolate cyclo-ligase (r_1623)
   5-formyltetrahydrofolic acid + ATP → 5,10-methenyl-THF + ADP + phosphate  (mitochondrion)
   Genes: FAU1
   KEGG R02301; MetaNetX MNXR99668

10. 5-formyltetrahydrofolate:10-formyltetrahydrofolate isomerase (r_1624)
   5-formyltetrahydrofolic acid + ATP + H2O → 10-formyl-THF + ADP + H+ + phosphate  (cytoplasm)
   Genes: FAU1
   MetaNetX MNXR99671